TFA model of The Consensus Genome-Scale Metabolic Model of Yeast (SchubertP/DeleteriousGenes): Glutathione metabolism
Organism: Saccharomyces cerevisiae S288C
24 reactions and 32 genes.

- hydrogen peroxide + TRX1 → 2 H2O + TRX1 disulphide in the nucleus. thioredoxin (EC 1.11.1.15), encoded by (TRX2 [YGR209C] and DOT5 [YIL010W]) or (DOT5 [YIL010W] and TRX1 [YLR043C]). PMID 12730197. MetaNetX MNXR104815.
- hydrogen peroxide + TRX1 → 2 H2O + TRX1 disulphide in the peroxisome. hydrogen peroxide reductase (thioredoxin) (EC 1.11.1.15), encoded by (TRX2 [YGR209C] and AHP1 [YLR109W]) or (TRX1 [YLR043C] and AHP1 [YLR109W]). PMID 14640681. MetaNetX MNXR104815.
- H2O + N-(4-oxoglutarate)-L-cysteinylglycine ⇌ 2-oxoglutarate + L-cysteinylglycine in the cytoplasm. Deaminated glutathione amidase (dGSH amidase) (EC 3.5.1.-) (Nitrilase homolog 1), encoded by NIT2 [YJL126W]. KEGG R12024.
- H2O + L-cysteinylglycine ⇌ L-cysteine + L-glycine in the cytoplasm. L-cysteinylglycine dipeptidase (EC 3.4.13.-), encoded by DUG1 [YFR044C]. KEGG R00899; MetaNetX MNXR95828.
- ATP + L-cysteine + L-glutamate → ADP + H+ + L-gamma-glutamyl-L-cysteine + phosphate in the cytoplasm. gamma-glutamylcysteine synthetase (EC 6.3.2.2), encoded by GSH1 [YJL101C]. KEGG R00894; MetaNetX MNXR100074.
- ATP + L-gamma-glutamyl-L-cysteine + L-glycine → ADP + glutathione + H+ + phosphate in the cytoplasm. glutathione synthetase (EC 6.3.2.3), encoded by GSH2 [YOL049W]. KEGG R00497; MetaNetX MNXR100450.
- glutathione → L-cysteinylglycine + 5-oxo-L-proline + flux forward coupling for R_GGCLUT2 in the cytoplasm. Glutathione-specific gamma-glutamylcyclotransferase (Gamma-GCG) (EC 4.3.2.-), encoded by GCG1 [YER163C]. KEGG R11861.
- ATP + 2 H2O + 5-oxo-L-proline → ADP + H+ + L-glutamate + phosphate + flux forward coupling for R_OPAH in the cytoplasm. 5-oxo-L-proline amidohydrolase (ATP-hydrolysing) (EC 3.5.2.9), encoded by OXP1 [YKL215C]. KEGG R00251; MetaNetX MNXR138674.
- 2 glutathione + dehydroascorbate → glutathione disulfide + ascorbate + flux forward coupling for R_GTHDH in the cytoplasm. glutathione:dehydroascorbate oxidoreductase (EC 1.8.5.1, 2.5.1.18), encoded by ECM4 [YKR076W]. KEGG R01108; MetaNetX MNXR138490.
- glutathione disulfide + ascorbate → 2 glutathione + dehydroascorbate + flux reverse coupling for R_GTHDH in the cytoplasm. glutathione:dehydroascorbate oxidoreductase (rev) (EC 1.8.5.1, 2.5.1.18), encoded by ECM4 [YKR076W]. KEGG R01108; MetaNetX MNXR138490.
- 2 glutathione + hydrogen peroxide → glutathione disulfide + 2 H2O + flux forward coupling for R_GTHPi in the cytoplasm. glutathione peridoxase (EC 1.11.1.15, 1.11.1.9), encoded by GPX2 [YBR244W] or GRX1 [YCL035C] or GRX2 [YDR513W] or HYR1 [YIR037W] or GPX1 [YKL026C] or URE2 [YNL229C]. KEGG R00274; MetaNetX MNXR100446.
- glutathione disulfide + H+ + NADPH → 2 glutathione + NADP(+) + flux forward coupling for R_GTHOr in the cytoplasm. glutathione oxidoreductase (EC 1.8.1.7), encoded by (GRX1 [YCL035C] and GLR1 [YPL091W]) or (GRX3 [YDR098C] and GLR1 [YPL091W]) or (GRX2 [YDR513W] and GLR1 [YPL091W]) or (GRX4 [YER174C] and GLR1 [YPL091W]). KEGG R00115; MetaNetX MNXR100098.
- glutathione + H2O → L-cysteinylglycine + L-glutamate + flux forward coupling for R_GTHRDH_syn in the cytoplasm. (5-glutamyl)-peptide:amino-acid 5-glutamyltransferase (EC 3.4.-.-), encoded by DUG2 [YBR281C] and DUG3 [YNL191W]. KEGG R03916; MetaNetX MNXR108524.
- glutathione + L-alanine → L-cysteinylglycine + L-gamma-glutamyl-L-alanine in the cytoplasm. g-glutamyltransferase (EC 2.3.2.2, 3.4.19.13), encoded by ECM38 [YLR299W]. MetaNetX MNXR100451.
- H2O + N-(4-oxoglutarate)-L-cysteinylglycine ⇌ 2-oxoglutarate + L-cysteinylglycine in the mitochondrion. Deaminated glutathione amidase (dGSH amidase) (EC 3.5.1.-) (Nitrilase homolog 1), encoded by NIT2 [YJL126W]. KEGG R12024.
- S-adenosylmethioninamine + cadaverine → 5'-S-methyl-5'-thioadenosine + H+ + aminopropylcadaverine in the cytoplasm. S-adenosylmethioninamine:cadaverine 3-aminopropyltransferase (EC 2.5.1.16), encoded by SPE4 [YLR146C] or SPE3 [YPR069C]. KEGG R08359.
- glutathione disulfide [mitochondrion] + H+ [mitochondrion] + NADPH [mitochondrion] → 2 glutathione [mitochondrion] + NADP(+) [mitochondrion] + flux forward coupling for R_GTHOm [cytoplasm]. glutathione oxidoreductase (EC 1.8.1.7), encoded by GRX5 [YPL059W] and GLR1 [YPL091W]. PMID 14672937. KEGG R00115; MetaNetX MNXR100098.
- 2 glutathione [mitochondrion] + hydrogen peroxide [mitochondrion] → glutathione disulfide [mitochondrion] + 2 H2O [mitochondrion] + flux forward coupling for R_GTHPm [cytoplasm]. glutathione peroxidase, mitochondria (EC 1.11.1.9), encoded by GRX5 [YPL059W]. PMID 12138088. KEGG R00274; MetaNetX MNXR100446.
- hydrogen peroxide + TRX1 → 2 H2O + TRX1 disulphide in the cytoplasm. hydrogen peroxide reductase (thioredoxin) (EC 1.11.1.15), encoded by (TSA2 [YDR453C] and TRX2 [YGR209C]) or (TSA2 [YDR453C] and TRX1 [YLR043C]). PMID 15210711. MetaNetX MNXR104815.
- H+ + NADPH + TRX1 disulphide → NADP(+) + TRX1 in the cytoplasm. thioredoxin reductase (NADPH) (EC 1.8.1.9), encoded by (TRR1 [YDR353W] and TRX2 [YGR209C]) or (TRR1 [YDR353W] and TRX1 [YLR043C]) or TRR1 [YDR353W]. KEGG R02016; MetaNetX MNXR104766.
- hydrogen peroxide + TRX1 → 2 H2O + TRX1 disulphide in the mitochondrion. hydrogen peroxide reductase (thioredoxin) (EC 1.11.1.15), encoded by PRX1 [YBL064C] and TRX3 [YCR083W]. PMID 10821871. MetaNetX MNXR104815.
- H+ + NADPH + TRX1 disulphide → NADP(+) + TRX1 in the mitochondrion. thioredoxin reductase (NADPH) (EC 1.8.1.7, 1.8.1.9), encoded by (TRX3 [YCR083W] and TRR2 [YHR106W]) or (TRX3 [YCR083W] and GLR1 [YPL091W]). PMID 15701801. KEGG R02016; MetaNetX MNXR104766.
- 2 glutathione [peroxisome] + dehydroascorbate [peroxisome] → glutathione disulfide [peroxisome] + ascorbate [peroxisome] + flux forward coupling for R_r_4209 [cytoplasm]. Glutathione S-transferase omega-like 2 (EC 2.5.1.18) (Extracellular mutant protein 4) (Glutathione-dependent dehydroascorbate reductase) (EC 1.8.5.1), encoded by GTO1 [YGR154C]. KEGG R01108; MetaNetX MNXR138490.
- glutathione disulfide [peroxisome] + ascorbate [peroxisome] → 2 glutathione [peroxisome] + dehydroascorbate [peroxisome] + flux reverse coupling for R_r_4209 [cytoplasm]. Glutathione S-transferase omega-like 2 (EC 2.5.1.18) (Extracellular mutant protein 4) (Glutathione-dependent dehydroascorbate reductase) (EC 1.8.5.1) (rev), encoded by GTO1 [YGR154C]. KEGG R01108; MetaNetX MNXR138490.

Genes: DUG1, GCG1, GSH1, ECM4, GRX5, GLR1, GRX1, GRX3, GRX2, GRX4, GPX2, HYR1, GPX1, URE2, DUG2, DUG3, GSH2, ECM38, OXP1, TSA2, TRX2, TRX1, PRX1, TRX3, DOT5, AHP1, TRR1, TRR2, GTO1, NIT2, SPE4, SPE3